One subsystem of GCA_042849935.1 (dienerlab/2026_strain_course), a genome-scale metabolic model of an organism or community that the file does not name: 21 reactions and 22 genes.

- ATP + L-Tyrosine + tRNA(Tyr) <-> PPi + H+ + AMP + L-Tyrosyl-tRNA(Tyr) in the cytosol. L-Tyrosine:tRNA(Tyr) ligase (AMP-forming) (EC 6.1.1.1), encoded by BAABZL010000001_1_4264.
- ATP + L-Alanine + tRNA(Ala) <-> PPi + H+ + AMP + L-Alanyl-tRNA in the cytosol. L-Alanine:tRNA(Ala) ligase (AMP-forming) (EC 6.1.1.7), encoded by BAABZL010000001_1_3124.
- ATP + L-Arginine + tRNA(Arg) <-> PPi + H+ + AMP + L-Arginyl-tRNA in the cytosol. L-Arginine:tRNA(Arg) ligase (AMP-forming) (EC 6.1.1.19), encoded by BAABZL010000001_1_3400.
- ATP + L-Aspartate + tRNA(Asn) -> PPi + H+ + AMP + Asp-tRNA(Asn) in the cytosol. L-Aspartate:tRNAAsn ligase (AMP-forming) (EC 6.1.1.23), encoded by BAABZL010000001_1_4416 or BAABZL010000001_1_5439.
- ATP + L-Asparagine + tRNA(Asn) <-> PPi + H+ + AMP + Asn-tRNA(Asn) in the cytosol. L-Asparagine:tRNA(Asn) ligase (AMP-forming) (EC 6.1.1.22), encoded by BAABZL010000001_1_348.
- ATP + L-Cysteine + tRNA(Cys) <-> PPi + H+ + AMP + L-Cysteinyl-tRNA(Cys) in the cytosol. L-Cysteine:tRNA(Cys) ligase (AMP-forming) (EC 6.1.1.16), encoded by BAABZL010000001_1_4245.
- ATP + L-Glutamine + tRNA(Gln) <-> PPi + H+ + AMP + Gln-tRNA(Gln) in the cytosol. L-Glutamine:tRNA(Gln) ligase (AMP-forming) (EC 6.1.1.18), encoded by BAABZL010000001_1_4226.
- ATP + Glycine + tRNA(Gly) -> PPi + H+ + AMP + Glycyl-tRNA(Gly) in the cytosol. Glycine:tRNA(Gly) ligase (AMP-forming) (EC 6.1.1.14), encoded by BAABZL010000001_1_1551.
- ATP + L-Histidine + tRNA(His) <-> PPi + H+ + AMP + L-Histidyl-tRNA(His) in the cytosol. L-Histidine:tRNA(His) ligase (AMP-forming) (EC 6.1.1.21), encoded by BAABZL010000001_1_5440.
- ATP + L-Isoleucine + tRNA(Ile) -> PPi + H+ + AMP + L-Isoleucyl-tRNA(Ile) in the cytosol. L-Isoleucine:tRNA(Ile) ligase (AMP-forming) (EC 6.1.1.5), encoded by BAABZL010000001_1_2380 or BAABZL010000001_1_3217.
- ATP + L-Leucine + tRNA(Leu) <-> PPi + H+ + AMP + L-Leucyl-tRNA in the cytosol. L-Leucine:tRNA(Leu) ligase (AMP-forming) (EC 6.1.1.4), encoded by BAABZL010000001_1_2476 or BAABZL010000001_1_3217.
- ATP + L-Methionine + tRNA(Met) <-> PPi + H+ + AMP + L-Methionyl-tRNA in the cytosol. L-Methionine:tRNAMet ligase (AMP-forming) (EC 6.1.1.10), encoded by BAABZL010000001_1_407.
- ATP + L-Phenylalanine + tRNA(Phe) <-> PPi + H+ + AMP + L-Phenylalanyl-tRNA(Phe) in the cytosol. L-Phenylalanine:tRNA(Ala) ligase (AMP-forming) (EC 6.1.1.20), encoded by BAABZL010000001_1_2427 and BAABZL010000001_1_2428.
- ATP + L-Proline + tRNA(Pro) <-> PPi + 2 H+ + AMP + L-Prolyl-tRNA(Pro) in the cytosol. L-Proline:tRNA(Pro) ligase (AMP-forming) (EC 6.1.1.15), encoded by BAABZL010000001_1_5211.
- ATP + L-Serine + tRNA(Ser) <-> PPi + 2 H+ + AMP + L-Seryl-tRNA(Ser) in the cytosol. L-Serine:tRNA(Ser) ligase (AMP-forming) (EC 6.1.1.11), encoded by BAABZL010000001_1_2665.
- ATP + L-Threonine + tRNA(Thr) <-> PPi + 2 H+ + AMP + L-Threonyl-tRNA(Thr) in the cytosol. L-Threonine:tRNA(Thr) ligase (AMP-forming) (EC 6.1.1.3), encoded by BAABZL010000001_1_30.
- ATP + L-Tryptophan + tRNA(Trp) -> PPi + H+ + AMP + L-Tryptophanyl-tRNA(Trp) in the cytosol. L-Tryptophan -tRNA(Trp) ligase (AMP-forming) (EC 6.1.1.2), encoded by BAABZL010000001_1_3087.
- ATP + L-Valine + tRNA(Val) <-> PPi + H+ + AMP + L-Valyl-tRNA(Val) in the cytosol. L-Valine:tRNAVal ligase (AMP-forming) (EC 6.1.1.9), encoded by BAABZL010000001_1_2380 or BAABZL010000001_1_2476 or BAABZL010000001_1_3217.
- ATP + L-Aspartate + tRNA(Asp) <-> PPi + H+ + AMP + L-Aspartyl-tRNA(Asp) in the cytosol. L-Aspartate:tRNA(Asp) ligase (AMP-forming) (EC 6.1.1.23), encoded by BAABZL010000001_1_4416 or BAABZL010000001_1_5439.
- ATP + L-Glutamate + tRNA-Glu -> PPi + H+ + AMP + L-Glutamyl-tRNA-Glu in the cytosol. L-Glutamate:tRNA(Glu) ligase (AMP-forming) (EC 6.1.1.17), encoded by BAABZL010000001_1_3574.
- ATP + L-Lysine + tRNA(Lys) <-> PPi + H+ + AMP + L-Lysine-tRNA (Lys) in the cytosol. Lysyl-tRNA synthetase (EC 6.1.1.6), encoded by BAABZL010000001_1_2516.

Subsystem: tRNA charging